Porphyrin metabolism - Streptomyces noursei ATCC 11455
KEGG pathway snr00860
Organism: Streptomyces noursei ATCC 11455 (Prokaryotes > Bacteria > Actinomycetota > Streptomyces)
Genes are placed on KEGG's reference pathway by orthology. The organism may not use every step.
Class: Metabolism > Metabolism of cofactors and vitamins

Porphyrins are a group of chemical compounds with the backbone ring structure consisting of four linked pyrrole units. Metal complexes of porphyrins, as well as those of corrinoids with the one-carbon shorter ring structure, play important biological roles. They include iron-containing heme, magnesium-containing chlorophyll, nickel-containing coenzyme F430 and cobalt-containing cobamide (such as vitamin B12 coenzyme) as shown in this map.

Cobalamin biosynthesis, cobyrinate a,c-diamide => cobalamin (module M00122, complete in this genome):
1. Cob(II)yrinate a,c diamide => Adenosyl cobyrinate a,c diamide. 2 ATP + 2 Cob(II)yrinate a,c diamide + [Reduced NADPH---hemoprotein reductase] <=> 2 Triphosphate + 2 Adenosyl cobyrinate a,c diamide + [Oxidized NADPH---hemoprotein reductase] (R12184, EC 2.5.1.17). Catalysed by cob(I)alamin adenosyltransferase: SNOUR_14715; cob(I)alamin adenosyltransferase: SNOUR_30940.
2. Adenosyl cobyrinate a,c diamide => Adenosyl cobyrinate hexaamide. Adenosyl cobyrinate a,c diamide + 4 L-Glutamine + 4 ATP + 4 H2O <=> Adenosyl cobyrinate hexaamide + 4 L-Glutamate + 4 Orthophosphate + 4 ADP (R05225, EC 6.3.5.10). Catalysed by adenosylcobyric acid synthase: cobQ (SNOUR_30950).
3. Adenosyl cobyrinate hexaamide => Adenosyl cobinamide. ATP + Adenosyl cobyrinate hexaamide + (R)-1-Aminopropan-2-ol <=> ADP + Orthophosphate + Adenosyl cobinamide (R07302, EC 6.3.1.10). Catalysed by adenosylcobinamide-phosphate synthase: cobD (SNOUR_30955).
4. Adenosyl cobinamide => Adenosyl cobinamide phosphate. Adenosyl cobinamide + ATP <=> Adenosyl cobinamide phosphate + ADP (R05221, EC 2.7.1.156). Catalysed by adenosylcobinamide kinase / adenosylcobinamide-phosphate guanylyltransferase: SNOUR_29525. Alternatively: Adenosyl cobinamide + GTP <=> Adenosyl cobinamide phosphate + GDP (R06558, EC 2.7.1.156). Catalysed by adenosylcobinamide kinase / adenosylcobinamide-phosphate guanylyltransferase: SNOUR_29525.
- Alternative to steps 3-4: Adenosyl cobyrinate hexaamide => Adenosyl cobinamide phosphate. Adenosyl cobyrinate hexaamide + D-1-Aminopropan-2-ol O-phosphate + ATP <=> Adenosyl cobinamide phosphate + ADP + Orthophosphate (R06529, EC 6.3.1.10). Catalysed by adenosylcobinamide-phosphate synthase: cobD.
5. Adenosyl cobinamide phosphate => Adenosine-GDP-cobinamide. Adenosyl cobinamide phosphate + GTP <=> Adenosine-GDP-cobinamide + Diphosphate (R05222, EC 2.7.7.62). Catalysed by adenosylcobinamide kinase / adenosylcobinamide-phosphate guanylyltransferase: SNOUR_29525.
6. New starting compound: Dimethylbenzimidazole => N1-(5-Phospho-alpha-D-ribosyl)-5,6-dimethylbenzimidazole. Nicotinate D-ribonucleotide + Dimethylbenzimidazole <=> Nicotinate + N1-(5-Phospho-alpha-D-ribosyl)-5,6-dimethylbenzimidazole + H+ (R04148, EC 2.4.2.21). Catalysed by nicotinate-nucleotide--dimethylbenzimidazole phosphoribosyltransferase: cobT (SNOUR_29515), SNOUR_32670.
7. N1-(5-Phospho-alpha-D-ribosyl)-5,6-dimethylbenzimidazole => alpha-Ribazole. N1-(5-Phospho-alpha-D-ribosyl)-5,6-dimethylbenzimidazole + H2O <=> alpha-Ribazole + Orthophosphate (R04594, EC 3.1.3.73). Catalysed by ribonuclease H / adenosylcobalamin/alpha-ribazole phosphatase: SNOUR_28810.
8. Adenosine-GDP-cobinamide + alpha-Ribazole => Cobamide coenzyme. Cobamide coenzyme + GMP <=> Adenosine-GDP-cobinamide + alpha-Ribazole (R05223, EC 2.7.8.26). Catalysed by adenosylcobinamide-GDP ribazoletransferase: SNOUR_29500.

Heme biosynthesis, bacteria, glutamyl-tRNA => coproporphyrin III => heme (module M00926, complete in this genome):
1. L-Glutamyl-tRNA(Glu) => (S)-4-Amino-5-oxopentanoate. L-Glutamyl-tRNA(Glu) + NADPH + H+ <=> (S)-4-Amino-5-oxopentanoate + tRNA(Glu) + NADP+ (R04109, EC 1.2.1.70). Catalysed by glutamyl-tRNA reductase: hemA (SNOUR_22530).
2. (S)-4-Amino-5-oxopentanoate => 5-Aminolevulinate. 5-Aminolevulinate <=> (S)-4-Amino-5-oxopentanoate (R02272, EC 5.4.3.8). Catalysed by glutamate-1-semialdehyde 2,1-aminomutase: hemL (SNOUR_22685), SNOUR_37175, SNOUR_37845.
3. 5-Aminolevulinate => Porphobilinogen. 2 5-Aminolevulinate <=> Porphobilinogen + 2 H2O (R00036, EC 4.2.1.24). Catalysed by porphobilinogen synthase: hemB (SNOUR_22545).
4. Porphobilinogen => Hydroxymethylbilane. 4 Porphobilinogen + H2O <=> Hydroxymethylbilane + 4 Ammonia (R00084, EC 2.5.1.61). Catalysed by hydroxymethylbilane synthase: hemC1 (SNOUR_22535), hemC2 (SNOUR_37970).
5. Hydroxymethylbilane => Uroporphyrinogen III. Hydroxymethylbilane <=> Uroporphyrinogen III + H2O (R03165, EC 4.2.1.75). Catalysed by uroporphyrinogen-III synthase: SNOUR_25715; uroporphyrinogen III methyltransferase / synthase: SNOUR_22540.
6. Uroporphyrinogen III => Coproporphyrinogen III. Uroporphyrinogen III <=> Coproporphyrinogen III + 4 CO2 (R03197, EC 4.1.1.37). Catalysed by uroporphyrinogen decarboxylase: hemE (SNOUR_11935).
7. Coproporphyrinogen III => Coproporphyrin III. Coproporphyrinogen III + 3 Oxygen <=> Coproporphyrin III + 3 Hydrogen peroxide (R04178, EC 1.3.3.15). Catalysed by protoporphyrinogen/coproporphyrinogen III oxidase: SNOUR_11905.
8. Coproporphyrin III => Fe-coproporphyrin III. Fe-coproporphyrin III + 2 H+ <=> Coproporphyrin III + Fe2+ (R11329, EC 4.99.1.9). Catalysed by protoporphyrin/coproporphyrin ferrochelatase: hemH (SNOUR_12385).
9. Fe-coproporphyrin III => Heme. Fe-coproporphyrin III + 2 Hydrogen peroxide <=> Heme + 2 CO2 + 4 H2O (R11522, EC 1.3.98.5). Catalysed by hydrogen peroxide-dependent heme synthase: SNOUR_11900.

Siroheme biosynthesis, glutamyl-tRNA => siroheme (module M00846, complete in this genome):
1. L-Glutamyl-tRNA(Glu) => (S)-4-Amino-5-oxopentanoate. Reaction R04109 (hemA), as in step 1 of module M00926.
2. (S)-4-Amino-5-oxopentanoate => 5-Aminolevulinate. Reaction R02272 (hemL, SNOUR_37175, SNOUR_37845), as in step 2 of module M00926.
3. 5-Aminolevulinate => Porphobilinogen. Reaction R00036 (hemB), as in step 3 of module M00926.
4. Porphobilinogen => Hydroxymethylbilane. Reaction R00084 (hemC1, hemC2), as in step 4 of module M00926.
5. Hydroxymethylbilane => Uroporphyrinogen III. Reaction R03165 (SNOUR_25715, SNOUR_22540), as in step 5 of module M00926.
6. Uroporphyrinogen III => Precorrin 2. 2 S-Adenosyl-L-methionine + Uroporphyrinogen III <=> 2 S-Adenosyl-L-homocysteine + Precorrin 2 (R03194, EC 2.1.1.107). Catalysed by uroporphyrin-III C-methyltransferase / precorrin-2 dehydrogenase / sirohydrochlorin ferrochelatase: SNOUR_32675; uroporphyrinogen III methyltransferase / synthase: SNOUR_22540.
7. Precorrin 2 => Sirohydrochlorin. Precorrin 2 + NAD+ <=> Sirohydrochlorin + NADH + H+ (R03947, EC 1.3.1.76). Catalysed by uroporphyrin-III C-methyltransferase / precorrin-2 dehydrogenase / sirohydrochlorin ferrochelatase: SNOUR_32675.
8. Sirohydrochlorin => Siroheme. Siroheme + 2 H+ <=> Fe2+ + Sirohydrochlorin (R02864, EC 4.99.1.4). Catalysed by uroporphyrin-III C-methyltransferase / precorrin-2 dehydrogenase / sirohydrochlorin ferrochelatase: SNOUR_32675.

Cobalamin biosynthesis, anaerobic, uroporphyrinogen III => sirohydrochlorin => cobyrinate a,c-diamide (module M00924, partly present):
1. Uroporphyrinogen III => Precorrin 2. Reaction R03194 (SNOUR_32675, SNOUR_22540), as in step 6 of module M00846.
2. Precorrin 2 => Sirohydrochlorin. Reaction R03947 (SNOUR_32675), as in step 7 of module M00846.
3. Sirohydrochlorin => Cobalt-sirohydrochlorin. Sirohydrochlorin + Cobalt ion <=> Cobalt-sirohydrochlorin + 2 H+ (R05807, EC 4.99.1.3). Catalysed by sirohydrochlorin cobaltochelatase: SNOUR_30925.
4. Cobalt-sirohydrochlorin => Cobalt-factor III. Cobalt-sirohydrochlorin + S-Adenosyl-L-methionine <=> Cobalt-factor III + S-Adenosyl-L-homocysteine (R05808, EC 2.1.1.151). Catalysed by precorrin-2 C20-methyltransferase / precorrin-3B C17-methyltransferase: cobIJ (SNOUR_21785).
5. Cobalt-factor III => Cobalt-precorrin 4. Reaction R11580. No gene is listed for this step.
6. Cobalt-precorrin 4 => Cobalt-precorrin 5A. Cobalt-precorrin 4 + S-Adenosyl-L-methionine <=> Cobalt-precorrin 5A + S-Adenosyl-L-homocysteine (R05810, EC 2.1.1.271). Catalysed by precorrin-4/cobalt-precorrin-4 C11-methyltransferase: cobM (SNOUR_21765).
7. Cobalt-precorrin 5A => Cobalt-precorrin 5B. Cobalt-precorrin 5A + H2O <=> Cobalt-precorrin 5B + Acetaldehyde (R07772, EC 3.7.1.12). Catalysed by cobalt-precorrin 5A hydrolase: SNOUR_30930.
8. Cobalt-precorrin 5B => Cobalt-precorrin 6. Cobalt-precorrin 5B + S-Adenosyl-L-methionine <=> Cobalt-precorrin 6 + S-Adenosyl-L-homocysteine (R07773, EC 2.1.1.195). Catalysed by cobalt-precorrin-5B (C1)-methyltransferase: cbiD (SNOUR_21775).
9. Cobalt-precorrin 6 => Cobalt-dihydro-precorrin 6. Cobalt-precorrin 6 + NADH + H+ <=> Cobalt-dihydro-precorrin 6 + NAD+ (R05812, EC 1.3.1.106). Catalysed by precorrin-6A/cobalt-precorrin-6A reductase: SNOUR_21780.
10. Cobalt-dihydro-precorrin 6 => Cobalt-precorrin 7. Cobalt-dihydro-precorrin 6 + S-Adenosyl-L-methionine <=> Cobalt-precorrin 7 + S-Adenosyl-L-homocysteine + CO2 (R07774, EC 2.1.1.196). Catalysed by precorrin-6B C5,15-methyltransferase / cobalt-precorrin-6B C5,C15-methyltransferase: cobL (SNOUR_21760), SNOUR_32665.
11. Cobalt-precorrin 7 => Cobalt-precorrin 8. Cobalt-precorrin 7 + S-Adenosyl-L-methionine <=> Cobalt-precorrin 8 + S-Adenosyl-L-homocysteine (R07775, EC 2.1.1.289). Catalysed by precorrin-6B C5,15-methyltransferase / cobalt-precorrin-6B C5,C15-methyltransferase: cobL, SNOUR_32665.
12. Cobalt-precorrin 8 <=> Cobyrinate (R05814, EC 5.4.99.60). Catalysed by precorrin-8X/cobalt-precorrin-8 methylmutase: cobH (SNOUR_21790).
13. Cobyrinate => Cob(II)yrinate a,c diamide. Cobyrinate + 2 L-Glutamine + 2 ATP + 2 H2O <=> Cob(II)yrinate a,c diamide + 2 L-Glutamate + 2 ADP + 2 Orthophosphate (R05815, EC 6.3.5.11). Catalysed by cobyrinic acid a,c-diamide synthase: cobB (SNOUR_30935).

Cobalamin biosynthesis, aerobic, uroporphyrinogen III => precorrin 2 => cobyrinate a,c-diamide (module M00925, partly present):
1. Uroporphyrinogen III => Precorrin 2. Reaction R03194 (SNOUR_32675, SNOUR_22540), as in step 6 of module M00846.
2. Precorrin 2 => Precorrin 3A. S-Adenosyl-L-methionine + Precorrin 2 <=> S-Adenosyl-L-homocysteine + Precorrin 3A + H+ (R03948, EC 2.1.1.130). Catalysed by precorrin-2 C20-methyltransferase / precorrin-3B C17-methyltransferase: cobIJ.
3. Precorrin 3A => Precorrin 3B. Precorrin 3A + Oxygen + NADH + H+ <=> Precorrin 3B + NAD+ + H2O (R05217, EC 1.14.13.83). Catalysed by precorrin-3B synthase: SNOUR_21795.
4. Precorrin 3B => Precorrin 4. S-Adenosyl-L-methionine + Precorrin 3B <=> S-Adenosyl-L-homocysteine + Precorrin 4 (R05180, EC 2.1.1.131). Catalysed by precorrin-2 C20-methyltransferase / precorrin-3B C17-methyltransferase: cobIJ.
5. Precorrin 4 => Precorrin 5. S-Adenosyl-L-methionine + Precorrin 4 <=> S-Adenosyl-L-homocysteine + Precorrin 5 (R05181, EC 2.1.1.133). Catalysed by precorrin-4/cobalt-precorrin-4 C11-methyltransferase: cobM.
6. Precorrin 5 => Precorrin 6X. Reaction R05219. No gene is listed for this step.
7. Precorrin 6X => Precorrin 6Y. Precorrin 6Y + NADP+ <=> Precorrin 6X + NADPH + H+ (R05150, EC 1.3.1.54). Catalysed by precorrin-6A/cobalt-precorrin-6A reductase: SNOUR_21780.
8. Precorrin 6Y => Precorrin 8X. 2 S-Adenosyl-L-methionine + Precorrin 6Y <=> 2 S-Adenosyl-L-homocysteine + Precorrin 8X + CO2 (R05149, EC 2.1.1.132). Catalysed by precorrin-6B C5,15-methyltransferase / cobalt-precorrin-6B C5,C15-methyltransferase: cobL, SNOUR_32665.
9. Precorrin 8X <=> Hydrogenobyrinate (R05177, EC 5.4.99.61). Catalysed by precorrin-8X/cobalt-precorrin-8 methylmutase: cobH.
10. Hydrogenobyrinate => Hydrogenobyrinate a,c diamide. Hydrogenobyrinate + 2 L-Glutamine + 2 ATP + 2 H2O <=> Hydrogenobyrinate a,c diamide + 2 Orthophosphate + 2 L-Glutamate + 2 ADP (R05224, EC 6.3.5.9). Catalysed by cobyrinic acid a,c-diamide synthase: cobB.
11. Hydrogenobyrinate a,c diamide => Cob(II)yrinate a,c diamide. Hydrogenobyrinate a,c diamide + Cobalt ion + ATP + H2O <=> Cob(II)yrinate a,c diamide + Orthophosphate + ADP + H+ (R05227, EC 6.6.1.2). Catalysed by cobaltochelatase CobN: SNOUR_21800.

Heme biosynthesis, plants and bacteria, glutamate => heme (module M00121, partly present):
1. L-Glutamate => L-Glutamyl-tRNA(Glu). tRNA(Glu) + L-Glutamate + ATP <=> L-Glutamyl-tRNA(Glu) + Diphosphate + AMP (R05578, EC 6.1.1.17). Catalysed by glutamyl-tRNA synthetase: gltX (SNOUR_13885).
2. L-Glutamyl-tRNA(Glu) => (S)-4-Amino-5-oxopentanoate. Reaction R04109 (hemA), as in step 1 of module M00926.
3. (S)-4-Amino-5-oxopentanoate => 5-Aminolevulinate. Reaction R02272 (hemL, SNOUR_37175, SNOUR_37845), as in step 2 of module M00926.
4. 5-Aminolevulinate => Porphobilinogen. Reaction R00036 (hemB), as in step 3 of module M00926.
5. Porphobilinogen => Hydroxymethylbilane. Reaction R00084 (hemC1, hemC2), as in step 4 of module M00926.
6. Hydroxymethylbilane => Uroporphyrinogen III. Reaction R03165 (SNOUR_25715, SNOUR_22540), as in step 5 of module M00926.
7. Uroporphyrinogen III => Coproporphyrinogen III. Reaction R03197 (hemE), as in step 6 of module M00926.
8. Coproporphyrinogen III => Protoporphyrinogen IX. Reaction R03220 or R06895. No gene is listed for this step.
9. Protoporphyrinogen IX => Protoporphyrin. Protoporphyrinogen IX + 3 Oxygen <=> Protoporphyrin + 3 Hydrogen peroxide (R03222, EC 1.3.3.4). Catalysed by protoporphyrinogen/coproporphyrinogen III oxidase: SNOUR_11905.
10. Protoporphyrin => Heme. Protoporphyrin + Fe2+ <=> Heme + 2 H+ (R00310, EC 4.98.1.1). Catalysed by protoporphyrin/coproporphyrin ferrochelatase: hemH.

Further reactions:
- Cob(I)yrinate a,c diamide => Adenosyl cobyrinate a,c diamide. Cob(I)yrinate a,c diamide + ATP <=> Adenosyl cobyrinate a,c diamide + Triphosphate (R05220, EC 2.5.1.17). Catalysed by cob(I)alamin adenosyltransferase: SNOUR_14715; cob(I)alamin adenosyltransferase: SNOUR_30940.
- Uroporphyrinogen I => Coproporphyrinogen I. Uroporphyrinogen I <=> Coproporphyrinogen I + 4 CO2 (R04972, EC 4.1.1.37). Catalysed by uroporphyrinogen decarboxylase: hemE.
- Protoporphyrin => Magnesium protoporphyrin. ATP + Protoporphyrin + Magnesium cation + H2O <=> ADP + Orthophosphate + Magnesium protoporphyrin + 2 H+ (R03877, EC 6.6.1.1). Catalysed by magnesium chelatase subunit D: chlI (SNOUR_30945).
- Fe2+ => Fe3+. Oxygen + 4 Fe2+ + 4 H+ <=> 4 Fe3+ + 2 H2O (R00078, EC 1.16.3.1). Catalysed by bacterioferritin: bfr (SNOUR_29785); multicopper oxidase: SNOUR_04270, SNOUR_29235, SNOUR_38210.
- Biliverdin => Bilirubin. Bilirubin + Oxidised coenzyme F420-(gamma-Glu)n <=> Biliverdin + Reduced coenzyme F420-(gamma-Glu)n (R12481, EC 1.3.98.-). Catalysed by F420H(2)-dependent biliverdin reductase: SNOUR_22055.
- Heme => Heme O. Heme + H2O + trans,trans-Farnesyl diphosphate <=> Heme O + Diphosphate (R07411, EC 2.5.1.141). Catalysed by heme o synthase: ctaB (SNOUR_30710).
- Heme O => Heme A. Heme O + H2O + 2 Acceptor <=> Heme A + 2 Reduced acceptor (R07412, EC 1.17.99.9). Catalysed by heme a synthase: SNOUR_30725.
- Heme => Biliverdin + Fe2+. Heme + 6 Reduced ferredoxin + 3 Oxygen + 6 H+ <=> Biliverdin + Fe2+ + CO + 6 Oxidized ferredoxin + 3 H2O (R11579, EC 1.14.15.20). Catalysed by heme oxygenase (biliverdin-producing, ferredoxin): SNOUR_29125.
- Cob(I)alamin => Cobamide coenzyme. ATP + Cob(I)alamin <=> Triphosphate + Cobamide coenzyme (R01492, EC 2.5.1.17). Catalysed by cob(I)alamin adenosyltransferase: SNOUR_14715; cob(I)alamin adenosyltransferase: SNOUR_30940.
- Cobinamide => Adenosyl cobinamide. ATP + Cobinamide <=> Triphosphate + Adenosyl cobinamide (R07268, EC 2.5.1.17). Catalysed by cob(I)alamin adenosyltransferase: SNOUR_14715; cob(I)alamin adenosyltransferase: SNOUR_30940.

Modules complete in this genome:
- Cobalamin biosynthesis, cobyrinate a,c-diamide => cobalamin (M00122)
- Siroheme biosynthesis, glutamyl-tRNA => siroheme (M00846)
- Heme biosynthesis, bacteria, glutamyl-tRNA => coproporphyrin III => heme (M00926)
